One subsystem of L_lactis_310 (DriesClose/Validation-PaRMMoSaHN), a genome-scale metabolic model of an organism or community that the file does not name: 5 reactions and 1 gene.

reaction | equation | compartment | EC | gene rule | PMID
Raffinose fructohydrolase | H2O + Melitose -> D-Fructose + Melibiose | cytosol | 3.2.1.26 | MAHDIM_03940 | -
Stachyose fructohydrolase | H2O + Stachyose -> D-Fructose + Manninotriose | cytosol | 3.2.1.26 | MAHDIM_03940 | -
Sucrose 6-phosphate fructohydrolase | H2O + 6-Phosphosucrose -> D-glucose-6-phosphate + D-Fructose | cytosol | 3.2.1.26 | MAHDIM_03940 | -
sucrose alpha-glucohydrolase | H2O + Sucrose -> ALPHA-D-GLUCOSE + FRUCTOSE | cytosol | 3.2.1.26, 3.2.1.48 | MAHDIM_03940 | -
R06102 | H2O + 6-Phosphosucrose -> FRUCTOSE + 6-O-phosphonato-alpha-D-glucopyranose | cytosol | 3.2.1.26 | MAHDIM_03940 | -

Subsystem: inulin degradation